filtered-Reactions.tbl (DriesClose/Validation-PaRMMoSaHN): palmitate biosynthesis I (type I fatty acid synthase)
Organism: an organism or community that the file does not name
35 reactions and 10 genes.

1. Butyryl-[acyl-carrier protein]:malonyl-CoA C-acyltransferase(decarboxylating, oxoacyl- and enoyl-reducing), EC 1.3.1.9
   H+ + NADH + But-2-enoyl-[acyl-carrier protein] → NAD + Butyryl-ACP  (cytosol)
   Genes: MAHDIM_03195 or MAHDIM_04390

2. butyryl-[acyl-carrier protein]:malonyl-[acyl-carrier-protein] C-acyltransferase (decarboxylating), EC 2.3.1.180
   H+ + Butyryl-ACP + Malonyl-acyl-carrierprotein- → CO2 + 3-Oxohexanoyl-[acp] + ACP  (cytosol)
   Genes: MAHDIM_04390 or MAHDIM_04605 or MAHDIM_04625

3. (3R)-3-Hydroxyhexanoyl-[acyl-carrier-protein]:NADP+ oxidoreductase, EC 2.3.1.86
   NADP + D-3-Hydroxyhexanoyl-[acp] ⇌ H+ + NADPH + 3-Oxohexanoyl-[acp]  (cytosol)
   Genes: MAHDIM_04390

4. acetyl-CoA:[acyl-carrier-protein] S-acetyltransferase, EC 2.3.1.180
   Acetyl-CoA + ACP ⇌ CoA + Acetyl-ACP  (cytosol)
   Genes: MAHDIM_04390 or MAHDIM_04605

5. Acyl-[acyl-carrier-protein]:malonyl-[acyl-carrier-protein] C-acyltransferase (decarboxylating), EC 2.3.1.180
   H+ + Malonyl-acyl-carrierprotein- + Acetyl-ACP → CO2 + Acetoacetyl-ACP + ACP  (cytosol)
   Genes: MAHDIM_04390 or MAHDIM_04605 or MAHDIM_04625

6. (3R)-3-Hydroxybutanoyl-[acyl-carrier protein]:NADP+ oxidoreductase, EC 2.3.1.86
   NADP + (R)-3-Hydroxybutanoyl-[acyl-carrier protein] ⇌ H+ + NADPH + Acetoacetyl-ACP  (cytosol)
   Genes: MAHDIM_04390

7. Malonyl-CoA:[acyl-carrier-protein] S-malonyltransferase, EC 2.3.1.39
   Malonyl-CoA + ACP → CoA + Malonyl-acyl-carrierprotein-  (cytosol)
   Genes: MAHDIM_04390 or MAHDIM_04615

8. Octanoyl-[acyl-carrier protein]:malonyl-[acyl-carrier-protein] C-acyltransferase (decarboxylating), EC 2.3.1.180
   H+ + Octanoyl-ACP + Malonyl-acyl-carrierprotein- → CO2 + 3-oxodecanoyl-acp + ACP  (cytosol)
   Genes: MAHDIM_04390 or MAHDIM_04605 or MAHDIM_04625

9. (3R)-3-Hydroxydecanoyl-[acyl-carrier-protein]:NADP+ oxidoreductase, EC 2.3.1.86
   H+ + NADPH + 3-oxodecanoyl-acp → NADP + (R)-3-Hydroxydecanoyl-[acyl-carrier protein]  (cytosol)
   Genes: MAHDIM_04390

10. (3R)-3-Hydroxybutanoyl-[acyl-carrier-protein] hydro-lyase, EC 4.2.1.59, 4.2.1.58, 4.2.1.60, 4.2.1.61
   (R)-3-Hydroxydecanoyl-[acyl-carrier protein] ⇌ H2O + (2E)-Decenoyl-[acp]  (cytosol)
   Genes: MAHDIM_03190 or MAHDIM_04390 or MAHDIM_04635

11. Decanoyl-[acyl-carrier protein]:malonyl-CoA C-acyltransferase(decarboxylating, oxoacyl- and enoyl-reducing), EC 1.3.1.9
   H+ + NADH + (2E)-Decenoyl-[acp] → NAD + Decanoyl-ACP  (cytosol)
   Genes: MAHDIM_03195 or MAHDIM_04390

12. Decanoyl-[acyl-carrier protein]:malonyl-[acyl-carrier-protein] C-acyltransferase (decarboxylating), EC 2.3.1.180
   H+ + Decanoyl-ACP + Malonyl-acyl-carrierprotein- → CO2 + 3-oxododecanoyl-acp + ACP  (cytosol)
   Genes: MAHDIM_04390 or MAHDIM_04605 or MAHDIM_04625

13. (3R)-3-Hydroxydodecanoyl-[acyl-carrier-protein]:NADP+ oxidoreductase, EC 2.3.1.86
   NADP + D-3-Hydroxydodecanoyl-[acp] ⇌ H+ + NADPH + 3-oxododecanoyl-acp  (cytosol)
   Genes: MAHDIM_04390

14. Decanoyl-[acyl-carrier protein]:malonyl-CoA C-acyltransferase(decarboxylating, oxoacyl- and enoyl-reducing and thioester-hydrolysing), EC 1.3.1.39, 1.3.1.10
   H+ + NADPH + (2E)-Decenoyl-[acp] → NADP + Decanoyl-ACP  (cytosol)
   Genes: MAHDIM_03195 or MAHDIM_04390

15. Tetradecanoyl-[acyl-carrier protein]:malonyl-[acyl-carrier-protein] C-acyltransferase (decarboxylating), EC 2.3.1.180
   H+ + Myristoyl-ACP + Malonyl-acyl-carrierprotein- → CO2 + 3-oxohexadecanoyl-acp + ACP  (cytosol)
   Genes: MAHDIM_04390 or MAHDIM_04605 or MAHDIM_04625

16. (3R)-3-Hydroxypalmitoyl-[acyl-carrier-protein]:NADP+ oxidoreductase, EC 2.3.1.86
   NADP + R-3-hydroxypalmitoyl-acyl-carrierprotein- ⇌ H+ + NADPH + 3-oxohexadecanoyl-acp  (cytosol)
   Genes: MAHDIM_04390

17. dodecanoyl-[acyl-carrier-protein]:malonyl-[acyl-carrier-protein] C-acyltransferase (decarboxylating), EC 2.3.1.180
   H+ + Dodecanoyl-ACP + Malonyl-acyl-carrierprotein- → CO2 + 3-oxotetradecanoyl-acp + ACP  (cytosol)
   Genes: MAHDIM_04390 or MAHDIM_04605 or MAHDIM_04625

18. (3R)-3-Hydroxytetradecanoyl-[acyl-carrier-protein]:NADP+ oxidoreductase, EC 2.3.1.86
   NADP + HMA ⇌ H+ + NADPH + 3-oxotetradecanoyl-acp  (cytosol)
   Genes: MAHDIM_04390

19. hexanoyl-[acyl-carrier protein]:malonyl-[acyl-carrier-protein] C-acyltransferase (decarboxylating), EC 2.3.1.180
   H+ + Hexanoyl-ACP + Malonyl-acyl-carrierprotein- → CO2 + 3-oxooctanoyl-acp + ACP  (cytosol)
   Genes: MAHDIM_04390 or MAHDIM_04605 or MAHDIM_04625

20. (3R)-3-Hydroxyoctanoyl-[acyl-carrier-protein]:NADP+ oxidoreductase, EC 2.3.1.86
   NADP + (R)-3-Hydroxyoctanoyl-[acyl-carrier protein] ⇌ H+ + NADPH + 3-oxooctanoyl-acp  (cytosol)
   Genes: MAHDIM_04390

21. Dodecanoyl-[acyl-carrier protein]:malonyl-CoA C-acyltransferase(decarboxylating, oxoacyl- and enoyl-reducing), EC 1.3.1.9
   H+ + NADH + (2E)-Dodecenoyl-[acp] → NAD + Dodecanoyl-ACP  (cytosol)
   Genes: MAHDIM_03195 or MAHDIM_04390

22. Dodecanoyl-[acyl-carrier-protein] hydrolase, EC 3.1.2.21
   H2O + Dodecanoyl-ACP → H+ + ACP + ddca  (cytosol)
   Genes: MAHDIM_00285 or MAHDIM_04885 or MAHDIM_05000

23. (3R)-3-Hydroxybutanoyl-[acyl-carrier-protein] hydro-lyase, EC 4.2.1.59, 4.2.1.58, 4.2.1.60, 4.2.1.61
   D-3-Hydroxyhexanoyl-[acp] ⇌ H2O + (2E)-Hexenoyl-[acp]  (cytosol)
   Genes: MAHDIM_03190 or MAHDIM_04390 or MAHDIM_04635

24. Hexanoyl-[acyl-carrier protein]:malonyl-CoA C-acyltransferase(decarboxylating, oxoacyl- and enoyl-reducing), EC 1.3.1.9
   H+ + NADH + (2E)-Hexenoyl-[acp] → NAD + Hexanoyl-ACP  (cytosol)
   Genes: MAHDIM_03195 or MAHDIM_04390

25. Hexanoyl-[acyl-carrier protein]:oxoacyl- and enoyl-reducing and thioester-hydrolysing), EC 1.3.1.10, 1.3.1.104, 1.3.1.39
   H+ + NADPH + (2E)-Hexenoyl-[acp] → NADP + Hexanoyl-ACP  (cytosol)
   Genes: MAHDIM_03195 or MAHDIM_04390

26. (3R)-3-Hydroxypalmitoyl-[acyl-carrier-protein] hydro-lyase, EC 4.2.1.59, 4.2.1.58, 4.2.1.60, 4.2.1.61
   R-3-hydroxypalmitoyl-acyl-carrierprotein- ⇌ H2O + (2E)-Hexadecenoyl-[acp]  (cytosol)
   Genes: MAHDIM_03190 or MAHDIM_04390 or MAHDIM_04635

27. Hexadecanoyl-[acyl-carrier protein]:malonyl-CoA C-acyltransferase(decarboxylating, oxoacyl- and enoyl-reducing), EC 1.3.1.9
   H+ + NADH + (2E)-Hexadecenoyl-[acp] → NAD + hexadecanoyl-acp  (cytosol)
   Genes: MAHDIM_03195 or MAHDIM_04390

28. Hexadecanoyl-[acyl-carrier protein:malonyl-CoA C-acyltransferase(decarboxylating, oxoacyl- and enoyl-reducing and thioester-hydrolysing), EC 1.3.1.39, 1.3.1.10
   H+ + NADPH + (2E)-Hexadecenoyl-[acp] → NADP + hexadecanoyl-acp  (cytosol)
   Genes: MAHDIM_03195 or MAHDIM_04390

29. (3R)-3-Hydroxybutanoyl-[acyl-carrier-protein] hydro-lyase, EC 4.2.1.59, 4.2.1.58, 4.2.1.60, 4.2.1.61
   (R)-3-Hydroxyoctanoyl-[acyl-carrier protein] → H2O + (2E)-Octenoyl-[acp]  (cytosol)
   Genes: MAHDIM_03190 or MAHDIM_04390 or MAHDIM_04635

30. Octanoyl-[acyl-carrier protein]:malonyl-CoA C-acyltransferase(decarboxylating, oxoacyl- and enoyl-reducing), EC 1.3.1.9
   H+ + NADH + (2E)-Octenoyl-[acp] → NAD + Octanoyl-ACP  (cytosol)
   Genes: MAHDIM_03195 or MAHDIM_04390

31. Octanoyl-[acyl-carrier protein]:malonyl-CoA C-acyltransferase(decarboxylating, oxoacyl- and enoyl-reducing and thioester-hydrolysing), EC 1.3.1.10, 1.3.1.104, 1.3.1.39
   H+ + NADPH + (2E)-Octenoyl-[acp] → NADP + Octanoyl-ACP  (cytosol)
   Genes: MAHDIM_03195 or MAHDIM_04390

32. (3R)-3-Hydroxypalmitoyl-[acyl-carrier-protein] hydro-lyase, EC 4.2.1.59, 4.2.1.58, 4.2.1.60, 4.2.1.61
   HMA ⇌ H2O + (2E)-Tetradecenoyl-[acp]  (cytosol)
   Genes: MAHDIM_03190 or MAHDIM_04390 or MAHDIM_04635

33. Tetradecanoyl-[acyl-carrier protein]:malonyl-CoA C-acyltransferase(decarboxylating, oxoacyl- and enoyl-reducing), EC 1.3.1.9
   H+ + NADH + (2E)-Tetradecenoyl-[acp] → NAD + Myristoyl-ACP  (cytosol)
   Genes: MAHDIM_03195 or MAHDIM_04390

34. Tetradecanoyl-[acyl-carrier protein]:malonyl-CoA C-acyltransferase(decarboxylating, oxoacyl- and enoyl-reducing and thioester-hydrolysing), EC 1.3.1.39, 1.3.1.10
   H+ + NADPH + (2E)-Tetradecenoyl-[acp] → NADP + Myristoyl-ACP  (cytosol)
   Genes: MAHDIM_03195 or MAHDIM_04390

35. Dodecanoyl-[acyl-carrier protein]: malonyl-CoA C-acyltransferase(decarboxylating, oxoacyl- and enoyl-reducing and thioester-hydrolysing), EC 1.3.1.10, 1.3.1.104, 1.3.1.39
   H+ + NADPH + (2E)-Dodecenoyl-[acp] → NADP + Dodecanoyl-ACP  (cytosol)
   Genes: MAHDIM_03195 or MAHDIM_04390